1260223.3 (emmamglass/Bacterial_Pathogens_GENRE_Database): Transport
Organism: Chlamydia trachomatis IU888
40 reactions.
The model file names no subsystems; reactions are grouped by the subsystem or pathway that their identifiers have in BiGG, VMH, KEGG or MetaCyc, so a group may be only a fragment of its pathway.

- Glycerophosphoglycerol [extracellular] <=> Glycerophosphoglycerol [cytosol]. glycerophoglycerol transport via diffusion (extracellular to periplasm), no gene assigned.
- Ca2+ [extracellular] + Na+ [extracellular] <=> Ca2+ [cytosol] + Na+ [cytosol]. calcium / sodium antiporter (1:1), no gene assigned.
- Squalene 2,3-oxide [extracellular] <=> Squalene 2,3-oxide [cytosol]. Squalene-2,3-epoxide endoplamic reticular transport, no gene assigned.
- 2 H+ [extracellular] + K+ [extracellular] <=> K+ [cytosol] + 2 H+ [cytosol]. electrogenic potassium:proton antiport, no gene assigned.
- hexacosanoate [extracellular] <=> hexacosanoate [cytosol]. fatty acid peroxisomal transport, no gene assigned.
- Phosphate [extracellular] <=> ATP [cytosol] + ADP [cytosol] + Phosphate [cytosol]. ADP:ATP exchange, no gene assigned.
- 3MOP [extracellular] <=> 3MOP [cytosol]. 3-Methyl-2-oxopentanoate transport, diffusion, mitochondrial, no gene assigned.
- TPP [extracellular] <=> TPP [cytosol]. Mitochondrial thiamine pyrophosphate carrier 1, no gene assigned.
- H+ [extracellular] <=> NADH [cytosol] + H+ [cytosol]. Nadh Transport, Glyoxysome, no gene assigned.
- 2 L-Histidine [extracellular] + 2 H+ [extracellular] <=> 2 H+ [cytosol] + 2 L-Histidine [cytosol]. Cotransport of L-histidine and H+, no gene assigned.
- Histidine [extracellular] + H+ [extracellular] <=> H+ [cytosol] + L-Histidine [cytosol]. rxn11327, no gene assigned.
- FADH2 [extracellular] <=> FADH2 [cytosol]. Intracellular_FADH2_transport, no gene assigned.
- 3 ADP [cytosol] + 3 Phosphate [extracellular] + 14 H+ [extracellular] <=> 3 H2O [cytosol] + 3 ATP [cytosol] + 11 H+ [cytosol]. Light_rxn_2, no gene assigned.
- Mg [extracellular] + 2 H+ [extracellular] <=> 2 H+ [cytosol] + Mg [cytosol]. magnesium (Mg+2) transport in/out via proton antiport (periplasm), no gene assigned.
- Mn2+ [extracellular] + H+ [extracellular] <=> Mn2+ [cytosol] + H+ [cytosol]. manganese transport in via proton symport (EC 2.A.55.-.-), no gene assigned.
- 2 Cl- [extracellular] + H+ [extracellular] <=> H+ [cytosol] + 2 Cl- [cytosol]. Chloride/Proton Antiport, no gene assigned.
- 3-Methyl-2-oxobutanoate [extracellular] <=> 3-Methyl-2-oxobutanoate [cytosol]. rxn11316, no gene assigned.
- mql7 [extracellular] + 2 Co3+ [extracellular] <=> Menaquinone 7 [cytosol] + 2 H+ [cytosol] + 2 Co2+ [cytosol]. Co(III) Reductase: S. oneidensis, no gene assigned.
- Co2+ [extracellular] <=> Co2+ [cytosol]. cobalt (Co+2) transport via diffusion (extracellular to periplasm), no gene assigned.
- H+ [extracellular] + Sulfite [extracellular] + 3 mql7 [extracellular] <=> 3 H2O [cytosol] + H+ [cytosol] + H2S [cytosol] + 3 Menaquinone 7 [cytosol]. Sulfite Reductase (menaquinone), no gene assigned.
- Dethiobiotin [extracellular] <=> Dethiobiotin [cytosol]. Transport of dethiobiotin, mitochondrial, no gene assigned.
- L-met-L-ala [extracellular] <=> L-met-L-ala [cytosol]. Dipeptide transport (met-ala), no gene assigned.
- 2 H+ [extracellular] + 2 L-Cysteine [extracellular] <=> 2 H+ [cytosol] + 2 L-Cysteine [cytosol]. Cotransport of L-cysteine and H+, no gene assigned.
- 2 L-Phenylalanine [extracellular] + 2 H+ [extracellular] <=> 2 L-Phenylalanine [cytosol] + 2 H+ [cytosol]. Cotransport of L-phenylalanine and H+, no gene assigned.
- 2 L-Methionine [extracellular] + 2 H+ [extracellular] <=> 2 L-Methionine [cytosol] + 2 H+ [cytosol]. Cotransport of L-methionine and H+, no gene assigned.
- H+ [extracellular] + L-Threonine [extracellular] <=> H+ [cytosol] + L-Threonine [cytosol]. Trans-Rxnbwi-115637.Ce.Maizeexp.Thr_Thr, no gene assigned.
- H+ [extracellular] + L-Valine [extracellular] <=> H+ [cytosol] + L-Valine [cytosol]. Trans-Rxnbwi-115637.Ce.Maizeexp.Val_Val, no gene assigned.
- H+ [extracellular] + L-Isoleucine [extracellular] <=> H+ [cytosol] + L-Isoleucine [cytosol]. Trans-Rxnbwi-115637.Ce.Maizeexp.Ile_Ile, no gene assigned.
- L-Tyrosine [extracellular] <=> L-Tyrosine [cytosol]. L-tyrosine transport via diffusion (extracellular to periplasm), no gene assigned.
- L-Asparagine [extracellular] <=> L-Asparagine [cytosol]. Trans-Rxnbwi-115362.Ce.Maizeexp.Asn_Asn, no gene assigned.
- D-Glucose [extracellular] + Phosphoenolpyruvate [cytosol] => Pyruvate [cytosol] + D-glucose-6-phosphate [cytosol]. D-Glucose Transport Via Pep:Pyr Pts, no gene assigned.
- L-Glutamate [extracellular] + L-Proline [extracellular] <=> L-Glutamate [cytosol] + L-Proline [cytosol]. -, no gene assigned.
- L-Glutamate [extracellular] + L-Aspartate [extracellular] <=> L-Glutamate [cytosol] + L-Aspartate [cytosol]. aspartate-glutamate peroxisomal shuttle, no gene assigned.
- 2 Glycine [extracellular] + 2 H+ [extracellular] <=> 2 Glycine [cytosol] + 2 H+ [cytosol]. Cotransport of L-glycine and H+, no gene assigned.
- 2 L-Serine [extracellular] + 2 H+ [extracellular] <=> 2 L-Serine [cytosol] + 2 H+ [cytosol]. Cotransport of L-serine and H+, no gene assigned.
- 2 L-Alanine [extracellular] + 2 H+ [extracellular] <=> 2 L-Alanine [cytosol] + 2 H+ [cytosol]. Cotransport of L-alanine and H+, no gene assigned.
- L-Arginine [extracellular] + L-Glutamine [extracellular] <=> L-Arginine [cytosol] + L-Glutamine [cytosol]. sodium independent glutamine/arginine exchange, no gene assigned.
- 2 H+ [extracellular] + 2 L-Leucine [extracellular] <=> 2 H+ [cytosol] + 2 L-Leucine [cytosol]. Cotransport of L-leucine and H+, no gene assigned.
- L-Tryptophan [extracellular] <=> L-Tryptophan [cytosol]. tryptophan uptake, no gene assigned.
- L-Lysine [extracellular] <=> L-Lysine [cytosol]. L-lysine transport via diffusion (extracellular to periplasm), no gene assigned.